L-histidine degradation VI in an organism or community that the file does not name
Subsystem of Muricauda_eckloniae (AuReMe/HoloInteract), a genome-scale metabolic model of an organism or community that the file does not name. It holds 4 reactions.
The model file names no subsystems; reactions are grouped by the subsystem or pathway that their identifiers have in BiGG, VMH, KEGG or MetaCyc, so a group may be only a fragment of its pathway.

- 4-imidazolone-5-propanoate + dioxygen + H2O + a reduced two electron carrier -> 4-oxoglutaramate + ammonium + formate + an oxidized electron carrier in the cytosol. rxn11487, no gene assigned.
- 4-oxoglutaramate + H2O -> 2-oxoglutarate + ammonium in the cytosol. rxn00201, no gene assigned.
- 4-imidazolone-5-propanoate + H2O -> formyl-L-isoglutamine in the cytosol. rxn11596, no gene assigned.
- formyl-L-isoglutamine + H2O -> L-isoglutamine + formate in the cytosol. RXN-7592, no gene assigned.